Threonine and Homoserine Biosynthesis in Pseudomonas putida
Subsystem of Pseudomonas putida GB-1 SEED model (ModelSEED/ProjectNotebooks), a genome-scale metabolic model of Pseudomonas putida. It holds 4 reactions and 6 genes.

1. L-Homoserine:NAD+ oxidoreductase, EC 1.1.1.3
   NAD + L-Homoserine <=> NADH + H+ + L-Aspartate4-semialdehyde  (cytosol)
   Genes: peg.1067

2. O-Phospho-L-homoserine phospho-lyase (adding water), EC 4.2.3.1
   H2O + O-Phospho-L-homoserine => Phosphate + H+ + L-Threonine  (cytosol)
   Genes: peg.1068

3. ATP:L-aspartate 4-phosphotransferase, EC 2.7.2.4
   ATP + L-Aspartate + H+ <=> ADP + 4-Phospho-L-aspartate  (cytosol)
   Genes: peg.3952

4. L-Aspartate-4-semialdehyde:NADP+ oxidoreductase (phosphorylating), EC 1.2.1.11
   NADPH + 4-Phospho-L-aspartate => NADP + Phosphate + L-Aspartate4-semialdehyde  (cytosol)
   Genes: (peg.1509) or (peg.1515) or (peg.4242)

Genes: peg.1067, peg.1068, peg.3952, peg.1509, peg.1515, peg.4242